Arabidopsis (sysbiolux/ISB705MetabolicNetworkModeling): Diterpenoid biosynthesis
Organism: Arabidopsis thaliana
20 reactions and 11 genes.
The model file names no subsystems; reactions are grouped by the subsystem or pathway that their identifiers have in BiGG, VMH, KEGG or MetaCyc, so a group may be only a fragment of its pathway.

1. copalyl diphosphate synthase / CPS / ent-kaurene synthetase A (GA1) (R02068_c)
   Geranylgeranyl diphosphate => ent-Copalyl diphosphate  (cytosol)
   Genes: GA1 [AT4G02780]

2. ent-kaurene synthase / ent-kaurene synthetase B (KS) (GA2) (R05092_c)
   ent-Copalyl diphosphate => Pyrophosphate_c + ent-Kaurene  (cytosol)
   Genes: GA2 [AT1G79460]

3. cytochrome P450 ent-kaurene oxidase (GA3) (R06291_c)
   H+_c + NADPH + Oxygen_c + ent-Kaurene => H2O_c + Kaur-16-en-18-ol + NADP+  (cytosol)
   Genes: GA3 [AT5G25900]

4. cytochrome P450 ent-kaurene oxidase (GA3) (R06292_c)
   H+_c + Kaur-16-en-18-ol + NADPH + Oxygen_c => 2 H2O_c + Kaur-16-en-18-al + NADP+  (cytosol)
   Genes: GA3 [AT5G25900]

5. cytochrome P450 ent-kaurene oxidase (GA3) (R06293_c)
   Kaur-16-en-18-al + NADPH + Oxygen_c => H2O_c + Kaur-16-en-18-oic acid + NADP+  (cytosol)
   Genes: GA3 [AT5G25900]

6. ent-kaurenoic acid hydroxylase, putative / cytochrome P450, putative (R06294_c)
   H+_c + Kaur-16-en-18-oic acid + NADPH + Oxygen_c => H2O_c + NADP+ + ent-7alpha-Hydroxykaur-16-en-19-oic acid  (cytosol)
   Genes: KAO2 [AT2G32440]

7. ent-kaurenoic acid hydroxylase, putative / cytochrome P450, putative (R06295_c)
   H+_c + NADPH + Oxygen_c + ent-7alpha-Hydroxykaur-16-en-19-oic acid => Gibberellin A12 aldehyde + 2 H2O_c + NADP+  (cytosol)
   Genes: KAO2 [AT2G32440]

8. ent-kaurenoic acid hydroxylase, putative / cytochrome P450, putative (R06297_c)
   Gibberellin A12 aldehyde + NADPH + Oxygen_c => Gibberellin A12 + H2O_c + NADP+  (cytosol)
   Genes: KAO2 [AT2G32440]

9. gibberellin 20-oxidase (R06322_c)
   2-Oxoglutarate_c + Gibberellin A12 + Oxygen_c => CO2_c + Gibberellin A15 open lactone + Succinate_c  (cytosol)
   Genes: GA20OX1 [AT4G25420] or GA20OX3 [AT5G07200] or GA20OX2 [AT5G51810]

10. gibberellin 20-oxidase (R06323_c)
   2-Oxoglutarate_c + Gibberellin A15 open lactone + Oxygen_c => CO2_c + Gibberellin A24 + H2O_c + Succinate_c  (cytosol)
   Genes: GA20OX1 [AT4G25420] or GA20OX3 [AT5G07200] or GA20OX2 [AT5G51810]

11. gibberellin 20-oxidase (R06326_c)
   Gibberellin A24 => CO2_c + Gibberellin A9  (cytosol)
   Genes: GA20OX1 [AT4G25420] or GA20OX3 [AT5G07200] or GA20OX2 [AT5G51810]

12. gibberellin 3-beta-dioxygenase / gibberellin 3 beta-hydroxylase (GA4) (R06336_c)
   2-Oxoglutarate_c + Gibberellin A9 + Oxygen_c => CO2_c + Gibberellin A4 + Succinate_c  (cytosol)
   Genes: GA3OX1 [AT1G15550] or GA3OX2 [AT1G80340]

13. gibberellin 2-oxidase / GA2-oxidase (GA2OX2) (R06338_c)
   2-Oxoglutarate_c + Gibberellin A4 + Oxygen_c => CO2_c + Gibberellin A34 + Succinate_c  (cytosol)
   Genes: ATGA2OX1 [AT1G78440] or ATGA2OX3 [AT2G34555]

14. gibberellin 2-oxidase / GA2-oxidase (GA2OX2) (R06337_c)
   2-Oxoglutarate_c + Gibberellin A9 + Oxygen_c => CO2_c + Gibberellin A51 + Succinate_c  (cytosol)
   Genes: ATGA2OX1 [AT1G78440] or ATGA2OX3 [AT2G34555]

15. ent-kaurenoic acid hydroxylase, putative / cytochrome P450, putative (R06296_c)
   H+_c + NADPH + Oxygen_c + ent-7alpha-Hydroxykaur-16-en-19-oic acid => 6beta,7beta-Dihydroxykaurenoic acid + H2O_c + NADP+  (cytosol)
   Genes: KAO2 [AT2G32440]

16. gibberellin 2-oxidase / GA2-oxidase (GA2OX2) (R03008_c)
   2-Oxoglutarate_c + Gibberellin A1 + Oxygen_c => 2beta-Hydroxygibberellin 1 + CO2_c + Succinate_c  (cytosol)
   Genes: ATGA2OX1 [AT1G78440] or ATGA2OX3 [AT2G34555]

17. gibberellin 20-oxidase (R05097_c)
   2-Oxoglutarate_c + Gibberellin A53 + Oxygen_c => CO2_c + Gibberellin A44 diacid + Succinate_c  (cytosol)
   Genes: GA20OX1 [AT4G25420] or GA20OX3 [AT5G07200] or GA20OX2 [AT5G51810]

18. gibberellin 20-oxidase (R03806_c)
   2-Oxoglutarate_c + Gibberellin A44 diacid + Oxygen_c => CO2_c + Gibberellin A19 + H2O_c + Succinate_c  (cytosol)
   Genes: GA20OX1 [AT4G25420] or GA20OX3 [AT5G07200] or GA20OX2 [AT5G51810]

19. gibberellin 20-oxidase (R03807_c)
   Gibberellin A19 => CO2_c + Gibberellin A20  (cytosol)
   Genes: GA20OX1 [AT4G25420] or GA20OX3 [AT5G07200] or GA20OX2 [AT5G51810]

20. gibberellin 2-oxidase / GA2-oxidase (GA2OX2) (R03809_c)
   2-Oxoglutarate_c + Gibberellin A20 + Oxygen_c => CO2_c + Gibberellin A29 + Succinate_c  (cytosol)
   Genes: ATGA2OX1 [AT1G78440] or ATGA2OX3 [AT2G34555]